Exopolysaccharide biosynthesis - Pasteurella multocida subsp. multocida 3480
KEGG pathway pul00543
Organism: Pasteurella multocida subsp. multocida 3480 (Prokaryotes > Bacteria > other Gammaproteobacteria > Pasteurella)
Derived from the reference map by orthology, which does not show that the pathway is active here.
Class: Metabolism > Glycan biosynthesis and metabolism

[Genes]
* NT08PM_0852: undecaprenyl-phosphate alpha-N-acetylglucosaminyl 1-phosphatetransferase [K02851; EC 2.7.8.33, 2.7.8.35]
* NT08PM_1744: serine acetyltransferase [K00640; EC 2.3.1.30]
